AGORA2 Campylobacter jejuni jejuni ICDCCJ07004: Cholesterol metabolism
Organism: Campylobacter jejuni jejuni ICDCCJ07004
4 reactions and 3 genes.

1. Dimethylallyltranstransferase (DMATT), EC 2.5.1.1
   Dimethylallyl diphosphate + Isopentenyl diphosphate -> Geranyl diphosphate + Diphosphate  (cytosol)
   Genes: (6666666.58937.peg.586 or 6666666.58937.peg.1819) and (6666666.58937.peg.586 or 6666666.58937.peg.1819) and (6666666.58937.peg.586 or 6666666.58937.peg.1819) and (6666666.58937.peg.586 or 6666666.58937.peg.1819)

2. Geranyltranstransferase (GRTT), EC 2.5.1.10
   Geranyl diphosphate + Isopentenyl diphosphate -> Farnesyl diphosphate + Diphosphate  (cytosol)
   Genes: (6666666.58937.peg.586 or 6666666.58937.peg.1819) and (6666666.58937.peg.586 or 6666666.58937.peg.1819) and (6666666.58937.peg.586 or 6666666.58937.peg.1819) and (6666666.58937.peg.586 or 6666666.58937.peg.1819)

3. Farnesyltranstransferase (FRTT), EC 2.5.1.29
   Farnesyl diphosphate + Isopentenyl diphosphate -> 2-trans,6-trans,10-trans-geranylgeranyl diphosphate(3-) + Diphosphate  (cytosol)
   Genes: (6666666.58937.peg.586 or 6666666.58937.peg.1819) or (6666666.58937.peg.586 or 6666666.58937.peg.1819)

4. Farnesyltranstransferase (Trans, Trans, Cis-Geranylgeranyl Diphosphate-Generating) (FT), EC 2.5.1.-
   Farnesyl diphosphate + Isopentenyl diphosphate -> Diphosphate + trans,trans,cis-Geranylgeranyl diphosphate  (cytosol)
   Genes: 6666666.58937.peg.945